One subsystem of nies144 (asaldivar93/haematococcus_lacustris), a genome-scale metabolic model of an organism or community that the file does not name: 3 reactions (part 2 of 2).

reaction | equation | compartment | EC | gene rule | PMID
Biomass (heterotrophic) | 7.97456e-08 alpha-Carotene [chloroplast] + 0.12616 L-Alanine [cytoplasm] + 1.59491e-08 Antheraxanthin [thylakoid] + 0.0477002 L-Arabinose [cytoplasm] + 0.00083908 L-Arginine [cytoplasm] + 0.0924716 L-Asparagine [cytoplasm] + 0.0924716 L-Aspartate [cytoplasm] + 0.001185 2'-O-all-cis-5,9,12,15-octadecatetraenoyl-sulfoquinovosyldiacylglycerol (2'-18:4(5,9,12,15)/18:1(11Z)/16:0) [cytoplasm] + 0.00974149 2'-O-all-cis-5,9,12,15-octadecatetraenoyl-sulfoquinovosyldiacylglycerol (2'-18:4(5,9,12,15)/18:1(9Z)/16:0) [cytoplasm] + 0.00974149 2'-O-all-cis-5,9,12,15-octadecatetraenoyl-sulfoquinovosyldiacylglycerol (2'-18:4(5,9,12,15)/18:2(9Z,12Z)/16:0) [cytoplasm] + 0.00974149 2'-O-all-cis-5,9,12,15-octadecatetraenoyl-sulfoquinovosyldiacylglycerol (2'-18:4(5,9,12,15)/18:3(9Z,12Z,15Z)/16:0) [cytoplasm] + 0.00974149 2'-O-all-cis-5,9,12-octadecatrienoyl-sulfoquinovosyldiacylglycerol (2'-18:3(5,9,12)/18:1(11Z)/16:0) [cytoplasm] + 0.00763651 2'-O-all-cis-5,9,12-octadecatrienoyl-sulfoquinovosyldiacylglycerol (2'-18:3(5,9,12)/18:1(9Z)/16:0) [cytoplasm] + 0.00672365 2'-O-all-cis-5,9,12-octadecatrienoyl-sulfoquinovosyldiacylglycerol (2'-18:3(5,9,12)/18:2(9Z,12Z)/16:0) [cytoplasm] + 0.00642154 2'-O-all-cis-5,9,12-octadecatrienoyl-sulfoquinovosyldiacylglycerol (2'-18:3(5,9,12)/18:3(9Z,12Z,15Z)/16:0) [cytoplasm] + 38.78 ATP [cytoplasm] + 2.23288e-07 beta-Carotene [thylakoid] + 0.0201673 Chlorophyll a [thylakoid] + 0.00882501 Chlorophyll b [thylakoid] + 0.104206 CTP [cytoplasm] + 0.005 L-Cysteine [cytoplasm] + 0.00217969 dATP [cytoplasm] + 0.00387501 dCTP [cytoplasm] + 0.00532454 Digalactosyldiacylglycerol (1-(9Z)-octadecenoyl,2-hexadecanoyl, 18:1(9Z)/16:0) [chloroplast] + 0.00331352 Digalactosyldiacylglycerol (1-(9Z)-octadecenoyl,2-(7Z)-hexadecenoyl, 18:1(9Z)/16:1(7Z)) [chloroplast] + 0.00331352 Digalactosyldiacylglycerol (1-(9Z)-octadecenoyl,2-(9Z)-hexadecenoyl, 18:1(9Z)/16:1(9Z)) [chloroplast] + 0.00542181 Digalactosyldiacylglycerol (1-(9Z)-octadecenoyl,2-(7Z,10Z)-hexadecadienoyl, 18:1(9Z)/16:2(7Z,10Z)) [chloroplast] + 0.00302144 Digalactosyldiacylglycerol (1-(9Z)-octadecenoyl,2-(4Z,7Z,10Z)-hexadecatrienoyl, 18:1(9Z)/16:3(4Z,7Z,10Z)) [chloroplast] + 0.00302144 Digalactosyldiacylglycerol (1-(9Z)-octadecenoyl,2-(7Z,10Z,13Z)-hexadecatrienoyl, 18:1(9Z)/16:3(7Z,10Z,13Z)) [chloroplast] + 0.00508633 Digalactosyldiacylglycerol (1-(9Z,12Z)-octadecadienoyl,2-hexadecanoyl, 18:2(9Z,12Z)/16:0) [chloroplast] + 0.00307531 Digalactosyldiacylglycerol (1-(9Z,12Z)-octadecadienoyl,2-(7Z)-hexadecenoyl, 18:2(9Z,12Z)/16:1(7Z)) [chloroplast] + 0.00307531 Digalactosyldiacylglycerol (1-(9Z,12Z)-octadecadienoyl,2-(9Z)-hexadecenoyl, 18:2(9Z,12Z)/16:1(9Z)) [chloroplast] + 0.0051836 Digalactosyldiacylglycerol (1-(9Z,12Z)-octadecadienoyl,2-(7Z,10Z)-hexadecadienoyl, 18:2(9Z,12Z)/16:2(7Z,10Z)) [chloroplast] + 0.00278323 Digalactosyldiacylglycerol (1-(9Z,12Z)-octadecadienoyl,2-(4Z,7Z,10Z)-hexadecatrienoyl, 18:2(9Z,12Z)/16:3(4Z,7Z,10Z)) [chloroplast] + 0.00278323 Digalactosyldiacylglycerol (1-(9Z,12Z)-octadecadienoyl,2-(7Z,10Z,13Z)-hexadecatrienoyl, 18:2(9Z,12Z)/16:3(7Z,10Z,13Z)) [chloroplast] + 0.00379423 Digalactosyldiacylglycerol (1-(9Z,12Z,15Z)-octadecatrienoyl,2-hexadecanoyl, 18:3(9Z,12Z,15Z)/16:0) [chloroplast] + 0.00698672 Digalactosyldiacylglycerol (1-(9Z,12Z,15Z)-octadecatrienoyl,2-(7Z,10Z)-hexadecadienoyl, 18:3(9Z,12Z,15Z)/16:2(7Z,10Z)) [chloroplast] + 0.00458635 Digalactosyldiacylglycerol (1-(9Z,12Z,15Z)-octadecatrienoyl,2-(4Z,7Z,10Z)-hexadecatrienoyl, 18:3(9Z,12Z,15Z)/16:3(4Z,7Z,10Z)) [chloroplast] + 0.00458635 Digalactosyldiacylglycerol (1-(9Z,12Z,15Z)-octadecatrienoyl,2-(7Z,10Z,13Z)-hexadecatrienoyl, 18:3(9Z,12Z,15Z)/16:3(7Z,10Z,13Z)) [chloroplast] + 0.00387501 dGTP [cytoplasm] + 0.000201233 diacylglyceryl-N,N,N-trimethylhomoserine (18:1(9Z)/18:2(9Z,12Z)) [cytoplasm] + 0.000403535 diacylglyceryl-N,N,N-trimethylhomoserine (18:1(9Z)/18:3(5Z,9Z,12Z)) [cytoplasm] + 0.000269737 diacylglyceryl-N,N,N-trimethylhomoserine (18:1(9Z)/18:4(5Z,9Z,12Z,15Z)) [cytoplasm] + 7.45306e-05 diacylglyceryl-N,N,N-trimethylhomoserine (18:2(9Z,12Z)/18:1(11Z)) [cytoplasm] + 7.45306e-05 diacylglyceryl-N,N,N-trimethylhomoserine (18:2(9Z,12Z)/18:1(9Z)) [cytoplasm] + 0.00040353 diacylglyceryl-N,N,N-trimethylhomoserine (18:2(9Z,12Z)/18:2(9Z,12Z)) [cytoplasm] + 0.00161842 diacylglyceryl-N,N,N-trimethylhomoserine (18:2(9Z,12Z)/18:3(5Z,9Z,12Z)) [cytoplasm] + 7.5126e-05 diacylglyceryl-N,N,N-trimethylhomoserine (18:2(9Z,12Z)/18:4(5Z,9Z,12Z,15Z)) [cytoplasm] + 0.000336279 diacylglyceryl-N,N,N-trimethylhomoserine (18:3(9Z,12Z,15Z)/18:1(11Z)) [cytoplasm] + 0.000336279 diacylglyceryl-N,N,N-trimethylhomoserine (18:3(9Z,12Z,15Z)/18:1(9Z)) [cytoplasm] + 0.00108183 diacylglyceryl-N,N,N-trimethylhomoserine (18:3(9Z,12Z,15Z)/18:3(5Z,9Z,12Z)) [cytoplasm] + 0.000406767 diacylglyceryl-N,N,N-trimethylhomoserine (18:3(9Z,12Z,15Z)/18:4(5Z,9Z,12Z,15Z)) [cytoplasm] + 0.00217969 dTTP [cytoplasm] + 0.14828 D-Galactose [cytoplasm] + 1.60153 alpha-D-glucose [cytoplasm] + 0.05 L-Glutamine [cytoplasm] + 0.118138 L-Glutamate [cytoplasm] + 0.109042 Glycine [cytoplasm] + 0.104206 GTP [cytoplasm] + 29.89 H2O [cytoplasm] + 0.0186723 L-Histidine [cytoplasm] + 0.0404427 L-Isoleucine [cytoplasm] + 0.0992054 L-Leucine [cytoplasm] + 1.03669e-07 Loroxanthin [thylakoid] + 1.99364e-07 Lutein [thylakoid] + 0.0588631 L-Lysine [cytoplasm] + 0.0313223 D-Mannose [cytoplasm] + 0.0243441 L-Methionine [cytoplasm] + 0.00282844 Monogalactosyldiacylglycerol (1-(9Z)-octadecenoyl,2-hexadecanoyl, 18:1(9Z)/16:0) [chloroplast] + 0.00227148 Monogalactosyldiacylglycerol (1-(9Z)-octadecenoyl,2-(7Z)-hexadecenoyl, 18:1(9Z)/16:1(7Z)) [chloroplast] + 0.00227148 Monogalactosyldiacylglycerol (1-(9Z)-octadecenoyl,2-(9Z)-hexadecenoyl, 18:1(9Z)/16:1(9Z)) [chloroplast] + 0.00406787 Monogalactosyldiacylglycerol (1-(9Z)-octadecenoyl,2-(7Z,10Z)-hexadecadienoyl, 18:1(9Z)/16:2(7Z,10Z)) [chloroplast] + 0.00406787 Monogalactosyldiacylglycerol (1-(9Z)-octadecenoyl,2-(7Z,10Z,13Z)-hexadecatrienoyl, 18:1(9Z)/16:3(7Z,10Z,13Z)) [chloroplast] + 0.00434221 Monogalactosyldiacylglycerol (1-(9Z,12Z)-octadecadienoyl,2-hexadecanoyl, 18:2(9Z,12Z)/16:0) [chloroplast] + 0.00378525 Monogalactosyldiacylglycerol (1-(9Z,12Z)-octadecadienoyl,2-(7Z)-hexadecenoyl, 18:2(9Z,12Z)/16:1(7Z)) [chloroplast] + 0.00378525 Monogalactosyldiacylglycerol (1-(9Z,12Z)-octadecadienoyl,2-(9Z)-hexadecenoyl, 18:2(9Z,12Z)/16:1(9Z)) [chloroplast] + 0.0130651 Monogalactosyldiacylglycerol (1-(9Z,12Z)-octadecadienoyl,2-(7Z,10Z)-hexadecadienoyl, 18:2(9Z,12Z)/16:2(7Z,10Z)) [chloroplast] + 0.00558164 Monogalactosyldiacylglycerol (1-(9Z,12Z)-octadecadienoyl,2-(4Z,7Z,10Z)-hexadecatrienoyl, 18:2(9Z,12Z)/16:3(4Z,7Z,10Z)) [chloroplast] + 0.00558164 Monogalactosyldiacylglycerol (1-(9Z,12Z)-octadecadienoyl,2-(7Z,10Z,13Z)-hexadecatrienoyl, 18:2(9Z,12Z)/16:3(7Z,10Z,13Z)) [chloroplast] + 0.00324254 Monogalactosyldiacylglycerol (1-(9Z,12Z)-octadecadienoyl,2-(4Z,7Z,10Z,13Z)-hexadecatetraenoyl, 18:2(9Z,12Z)/16:4(4Z,7Z,10Z,13Z)) [chloroplast] + 0.00412961 Monogalactosyldiacylglycerol (1-(9Z,12Z,15Z)-octadecatrienoyl,2-hexadecanoyl, 18:3(9Z,12Z,15Z)/16:0) [chloroplast] + 0.0128525 Monogalactosyldiacylglycerol (1-(9Z,12Z,15Z)-octadecatrienoyl,2-(7Z,10Z)-hexadecadienoyl, 18:3(9Z,12Z,15Z)/16:2(7Z,10Z)) [chloroplast] + 0.00536904 Monogalactosyldiacylglycerol (1-(9Z,12Z,15Z)-octadecatrienoyl,2-(4Z,7Z,10Z)-hexadecatrienoyl, 18:3(9Z,12Z,15Z)/16:3(4Z,7Z,10Z)) [chloroplast] + 0.00536904 Monogalactosyldiacylglycerol (1-(9Z,12Z,15Z)-octadecatrienoyl,2-(7Z,10Z,13Z)-hexadecatrienoyl, 18:3(9Z,12Z,15Z)/16:3(7Z,10Z,13Z)) [chloroplast] + 0.0284491 Monogalactosyldiacylglycerol (1-(9Z,12Z,15Z)-octadecatrienoyl,2-(4Z,7Z,10Z,13Z)-hexadecatetraenoyl, 18:3(9Z,12Z,15Z)/16:4(4Z,7Z,10Z,13Z)) [chloroplast] + 8.77202e-08 Neoxanthin [thylakoid] + 0.00191944 1-Phosphatidyl-D-myo-inositol (1-(11Z)-octadecenoyl,2-hexadecanoyl, 18:1(11Z)/16:0) [cytoplasm] + 0.000258387 1-Phosphatidyl-D-myo-inositol (1-(9Z)-octadecenoyl,2-hexadecanoyl, 18:1(9Z)/16:0) [cytoplasm] + 0.0083457 phosphatidylethanolamine (18:0/18:3(5Z,9Z,12Z)) [cytoplasm] + 0.000653357 phosphatidylethanolamine (18:0/18:4(5Z,9Z,12Z,15Z)) [cytoplasm] + 0.00761648 phosphatidylethanolamine (18:1(11Z)/18:3(5Z,9Z,12Z)) [cytoplasm] + 0.000127175 phosphatidylethanolamine (18:1(11Z)/18:4(5Z,9Z,12Z,15Z)) [cytoplasm] + 0.00761648 phosphatidylethanolamine (18:1(9Z)/18:3(5Z,9Z,12Z)) [cytoplasm] + 3.85379e-06 phosphatidylethanolamine (18:1(9Z)/18:4(5Z,9Z,12Z,15Z)) [cytoplasm] + 0.0244184 phosphatidylethanolamine (18:2(9Z,12Z)/18:3(5Z,9Z,12Z)) [cytoplasm] + 0.0130769 Phosphatidylglycerol (1-(11Z)-octadecenoyl,2-hexadecanoyl, 18:1(11Z)/16:0) [chloroplast] + 0.00475924 Phosphatidylglycerol (1-(11Z)-octadecenoyl,2-(3E)-hexadecenoyl, 18:1(11Z)/16:1(3E)) [chloroplast] + 0.0130769 Phosphatidylglycerol (1-(9Z)-octadecenoyl,2-hexadecanoyl, 18:1(9Z)/16:0) [chloroplast] + 0.00475924 Phosphatidylglycerol (1-(9Z)-octadecenoyl,2-(3E)-hexadecenoyl, 18:1(9Z)/16:1(3E)) [chloroplast] + 0.0139328 Phosphatidylglycerol (1-(9Z,12Z)-octadecadienoyl,2-hexadecanoyl, 18:2(9Z,12Z)/16:0) [chloroplast] + 0.00561513 Phosphatidylglycerol (1-(9Z,12Z)-octadecadienoyl,2-(3E)-hexadecenoyl, 18:2(9Z,12Z)/16:1(3E)) [chloroplast] + 0.0122949 Phosphatidylglycerol (1-(9Z,12Z,15Z)-octadecatrienoyl,2-hexadecanoyl, 18:3(9Z,12Z,15Z)/16:0) [chloroplast] + 0.00397714 Phosphatidylglycerol (1-(9Z,12Z,15Z)-octadecatrienoyl,2-(3E)-hexadecenoyl, 18:3(9Z,12Z,15Z)/16:1(3E)) [chloroplast] + 0.043152 L-Phenylalanine [cytoplasm] + 0.0596801 L-Proline [cytoplasm] + 0.0673062 L-Serine [cytoplasm] + 0.00244536 Sulfoquinovosyldiacylglycerol (dihexadecanoyl, n-C16:0) [chloroplast] + 0.00583794 Sulfoquinovosyldiacylglycerol (1-(11Z)-octadecenoyl,2-hexadecanoyl, 18:1(11Z)/16:0) [chloroplast] + 0.00583794 Sulfoquinovosyldiacylglycerol (1-(9Z)-octadecenoyl,2-hexadecanoyl, 18:1(9Z)/16:0) [chloroplast] + 0.00492508 Sulfoquinovosyldiacylglycerol (1-(9Z,12Z)-octadecadienoyl,2-hexadecanoyl, 18:2(9Z,12Z)/16:0) [chloroplast] + 0.00462297 Sulfoquinovosyldiacylglycerol (1-(9Z,12Z,15Z)-octadecatrienoyl,2-hexadecanoyl, 18:3(9Z,12Z,15Z)/16:0) [chloroplast] + 0.103297 starch n=300 repeat units (80 repeat units amylose, 220 repeat units amylopectin, corresponds to maize starch) [chloroplast] + 0.00214061 Triacylglycerol (16:0/18:1(11Z)/16:0) [cytoplasm] + 0.0015328 Triacylglycerol (16:0/18:1(11Z)/18:0) [cytoplasm] + 0.00245778 Triacylglycerol (16:0/18:1(11Z)/18:1(11Z)) [cytoplasm] + 0.00245778 Triacylglycerol (16:0/18:1(11Z)/18:1(9Z)) [cytoplasm] + 0.00520187 Triacylglycerol (16:0/18:1(11Z)/18:3(5Z,9Z,12Z)) [cytoplasm] + 0.0012975 Triacylglycerol (16:0/18:1(11Z)/18:4(5Z,9Z,12Z,15Z)) [cytoplasm] + 0.00214061 Triacylglycerol (16:0/18:1(9Z)/16:0) [cytoplasm] + 0.0015328 Triacylglycerol (16:0/18:1(9Z)/18:0) [cytoplasm] + 0.00245778 Triacylglycerol (16:0/18:1(9Z)/18:1(11Z)) [cytoplasm] + 0.00245778 Triacylglycerol (16:0/18:1(9Z)/18:1(9Z)) [cytoplasm] + 0.00520187 Triacylglycerol (16:0/18:1(9Z)/18:3(5Z,9Z,12Z)) [cytoplasm] + 0.0012975 Triacylglycerol (16:0/18:1(9Z)/18:4(5Z,9Z,12Z,15Z)) [cytoplasm] + 0.0015328 Triacylglycerol (18:0/18:1(9Z)/16:0) [cytoplasm] + 0.000924984 Triacylglycerol (18:0/18:1(9Z)/18:0) [cytoplasm] + 0.00184997 Triacylglycerol (18:0/18:1(9Z)/18:1(11Z)) [cytoplasm] + 0.00184997 Triacylglycerol (18:0/18:1(9Z)/18:1(9Z)) [cytoplasm] + 0.00459406 Triacylglycerol (18:0/18:1(9Z)/18:3(5Z,9Z,12Z)) [cytoplasm] + 0.00125621 Triacylglycerol (18:0/18:1(9Z)/18:4(5Z,9Z,12Z,15Z)) [cytoplasm] + 0.00245778 Triacylglycerol (18:1(11Z)/18:1(11Z)/16:0) [cytoplasm] + 0.00184997 Triacylglycerol (18:1(11Z)/18:1(11Z)/18:0) [cytoplasm] + 0.00277495 Triacylglycerol (18:1(11Z)/18:1(11Z)/18:1(11Z)) [cytoplasm] + 0.00277495 Triacylglycerol (18:1(11Z)/18:1(11Z)/18:1(9Z)) [cytoplasm] + 0.00551905 Triacylglycerol (18:1(11Z)/18:1(11Z)/18:3(5Z,9Z,12Z)) [cytoplasm] + 0.0012591 Triacylglycerol (18:1(11Z)/18:1(11Z)/18:4(5Z,9Z,12Z,15Z)) [cytoplasm] + 0.00245778 Triacylglycerol (18:1(11Z)/18:1(9Z)/16:0) [cytoplasm] + 0.00184997 Triacylglycerol (18:1(11Z)/18:1(9Z)/18:0) [cytoplasm] + 0.00277495 Triacylglycerol (18:1(11Z)/18:1(9Z)/18:1(11Z)) [cytoplasm] + 0.00277495 Triacylglycerol (18:1(11Z)/18:1(9Z)/18:1(9Z)) [cytoplasm] + 0.00551905 Triacylglycerol (18:1(11Z)/18:1(9Z)/18:3(5Z,9Z,12Z)) [cytoplasm] + 0.0012591 Triacylglycerol (18:1(11Z)/18:1(9Z)/18:4(5Z,9Z,12Z,15Z)) [cytoplasm] + 0.00245778 Triacylglycerol (18:1(9Z)/18:1(11Z)/16:0) [cytoplasm] + 0.00184997 Triacylglycerol (18:1(9Z)/18:1(11Z)/18:0) [cytoplasm] + 0.00277495 Triacylglycerol (18:1(9Z)/18:1(11Z)/18:1(11Z)) [cytoplasm] + 0.00277495 Triacylglycerol (18:1(9Z)/18:1(11Z)/18:1(9Z)) [cytoplasm] + 0.00551905 Triacylglycerol (18:1(9Z)/18:1(11Z)/18:3(5Z,9Z,12Z)) [cytoplasm] + 0.0012591 Triacylglycerol (18:1(9Z)/18:1(11Z)/18:4(5Z,9Z,12Z,15Z)) [cytoplasm] + 0.00245778 Triacylglycerol (18:1(9Z)/18:1(9Z)/16:0) [cytoplasm] + 0.00184997 Triacylglycerol (18:1(9Z)/18:1(9Z)/18:0) [cytoplasm] + 0.00277495 Triacylglycerol (18:1(9Z)/18:1(9Z)/18:1(11Z)) [cytoplasm] + 0.00277495 Triacylglycerol (18:1(9Z)/18:1(9Z)/18:1(9Z)) [cytoplasm] + 0.00551905 Triacylglycerol (18:1(9Z)/18:1(9Z)/18:3(5Z,9Z,12Z)) [cytoplasm] + 0.0012591 Triacylglycerol (18:1(9Z)/18:1(9Z)/18:4(5Z,9Z,12Z,15Z)) [cytoplasm] + 0.0566787 L-Threonine [cytoplasm] + 0.002 L-Tryptophan [cytoplasm] + 0.00134 tetradecanoate (n-C14:0) [chloroplast] + 0.0327408 L-Tyrosine [cytoplasm] + 0.0586156 UTP [cytoplasm] + 0.0724739 L-Valine [cytoplasm] + 5.58219e-08 Violaxanthin [thylakoid] + 0.00134 omega hydroxy tetradecanoate (n-C14:0) [chloroplast] + 4.78474e-08 Zeaxanthin [thylakoid] + 0.0105224 Phosphatidylcholine (18:2(9Z,12Z)/18:3(5Z,9Z,12Z)) [cytoplasm] + 0.00667934 Phosphatidylcholine (18:1(9Z)/18:2(9Z,12Z)) [cytoplasm] + 0.00296133 Phosphatidylcholine (18:1(9Z)/18:1(9Z)) [cytoplasm] + 0.0033547 Phosphatidylcholine (18:0/18:1(9Z)) [cytoplasm] + 0.00707271 Phosphatidylcholine (18:0/18:2(9Z,12Z)) [cytoplasm] + 0.0071978 Phosphatidylcholine (18:0/18:3(5Z,9Z,12Z)) [cytoplasm] + 0.00296133 Phosphatidylcholine (18:1(11Z)/18:1(9Z)) [cytoplasm] + 0.00667934 Phosphatidylcholine (18:1(11Z)/18:2(9Z,12Z)) [cytoplasm] + 0.00680443 Phosphatidylcholine (18:1(11Z)/18:3(5Z,9Z,12Z)) [cytoplasm] + 1.0379e-06 Rhodopsin [chloroplast] → 38.78 ADP [cytoplasm] + 38.78 H+ [cytoplasm] + 38.78 Phosphate [cytoplasm] | several | - | - | -

Subsystem: G Biomass